SRR9275152.asm1 (Gibbons-Lab/2021_microbiome_course_data): Valine, leucine and isoleucine degradation
Organism: an organism or community that the file does not name
7 reactions and 5 genes.
The model file names no subsystems; reactions are grouped by the subsystem or pathway that their identifiers have in BiGG, VMH, KEGG or MetaCyc, so a group may be only a fragment of its pathway.

1. 3-hydroxyacyl-CoA dehydratase (3-hydroxyisobutyryl-CoA) (mitochondria) (ECOAH12), EC 4.2.1.17
   2-Methylprop-2-enoyl-CoA + H2O -> (S)-3-Hydroxyisobutyryl-CoA  (cytosol)
   Genes: k141_26_21
   Rhea 31175, 31176; KEGG R04224; MetaNetX MNXR138263

2. 2 Methylprop 2 enoyl CoA  2 Methylbut 2 enoyl CoA (ECOAH9ir), EC 4.2.1.17
   Trans-2-Methylbut-2-enoyl-CoA + H2O -> (S)-3-Hydroxy-2-methylbutyryl-CoA  (cytosol)
   Genes: k141_26_21
   Rhea 31119, 31120; KEGG R04204; MetaNetX MNXR97894

3. 3 hydroxyacyl CoA dehydrogenase  2 Methylacetoacetyl CoA (HACD9), EC 1.1.1.178, 1.1.1.35
   (S)-3-Hydroxy-2-methylbutyryl-CoA + NAD+ <-> 2-Methyl-3-acetoacetyl-CoA + H+ + NADH  (cytosol)
   Genes: k141_30_2 or k141_76_39
   Rhea 13281, 13282; KEGG R04203; MetaNetX MNXR100550

4. 2-Methylacetyl-CoA thiolase (MACCOAT), EC 2.3.1.16, 2.3.1.9
   2-Methyl-3-acetoacetyl-CoA + CoA -> Acetyl-CoA + Propanoyl-CoA  (cytosol)
   Rhea 30719, 30720; KEGG R00927; MetaNetX MNXR95195

5. 2-oxoisovalerate dehydrogenase (acylating; 4-methyl-2-oxopentaoate) (OIVD1r), EC 1.2.1.25
   4-Methyl-2-oxopentanoate + CoA + NAD+ <-> CO2 + Isovaleryl-CoA + NADH  (cytosol)
   Genes: k141_111_21 or (k141_111_21 and k141_30_20)
   Rhea 25177, 25178; KEGG R01651; MetaNetX MNXR102172

6. 2-oxoisovalerate dehydrogenase (acylating; 3-methyl-2-oxobutanoate) (OIVD2), EC 1.2.1.25
   3-Methyl-2-oxobutanoate + CoA + NAD+ -> CO2 + Isobutyryl-CoA + NADH  (cytosol)
   Genes: k141_111_21 or (k141_111_21 and k141_30_20)
   Rhea 13997, 13998; KEGG R01210; MetaNetX MNXR102173

7. 2-oxoisovalerate dehydrogenase (acylating; 3-methyl-2-oxopentanoate) (OIVD3), EC 1.2.1.25
   (S)-3-Methyl-2-oxopentanoate + CoA + NAD+ -> 2-Methylbutanoyl-CoA + CO2 + NADH  (cytosol)
   Genes: k141_111_21 or (k141_111_21 and k141_30_20)
   Rhea 30907, 30908; MetaNetX MNXR102174

Genes: k141_26_21, k141_30_2, k141_76_39, k141_111_21, k141_30_20